C5-Branched dibasic acid metabolism in Campylobacter jejuni subsp. doylei (strain ATCC BAA-1458 / RM4099 / 269.97)
Subsystem of Path2Models BMID000000141458, a genome-scale metabolic model of Campylobacter jejuni subsp. doylei (strain ATCC BAA-1458 / RM4099 / 269.97). It holds 5 reactions and 7 genes.
The model assigns no subsystems; reactions are grouped by the KEGG pathway of their KEGG reaction, so a group may be only a fragment of its pathway. Arrows are two-way because the pipeline did not curate directions.

- H2O + citraconate(2-) <-> D-erythro-3-methylmalate(2-) in the intracellular. R03898 (EC 4.2.1.35), encoded by JJD26997_2092 or JJD26997_2094. KEGG R03898.
- NADH(2-) + CO(2) + 2-oxobutanoate <-> D-erythro-3-methylmalate(2-) + NAD(+) in the intracellular. (2R,3S)-3-methylmalate:NAD+ oxidoreductase (EC 1.1.1.85, 1.1.1.n5), encoded by JJD26997_2095. KEGG R00994.
- H2O + citraconate(2-) <-> D-citramalate(2-) in the intracellular. (R)-2-Methylmalate hydro-lyase (EC 4.2.1.35), encoded by JJD26997_2092 or JJD26997_2094. KEGG R03896.
- H(+) + 2 pyruvate <-> CO(2) + 2-acetyllactate in the intracellular. pyruvate:pyruvate acetaldehydetransferase (decarboxylating) (EC 2.2.1.6, 4.1.3.18), encoded by JJD26997_1095 or JJD26997_1096. KEGG R00006, R00226.
- CoA + itaconate(2-) + ATP <-> itaconyl-CoA(5-) + ADP + phosphate in the intracellular. Itaconate:CoA ligase (ADP-forming) (EC 6.2.1.5), encoded by JJD26997_1396 or JJD26997_1397. KEGG R02404.